One subsystem of SRR9222409.asm1 (Gibbons-Lab/2021_microbiome_course_data), a genome-scale metabolic model of an organism or community that the file does not name: 11 reactions and 9 genes.
The model file names no subsystems; reactions are grouped by the subsystem or pathway that their identifiers have in BiGG, VMH, KEGG or MetaCyc, so a group may be only a fragment of its pathway.

reaction | equation | compartment | EC | gene rule | PMID
L Aspartate 3 hydroxylase | 2-Oxoglutarate + L-Aspartate + O2 -> Erythro 3 HydroxyL aspartate + CO2 + Succinate | cytosol | - | - | -
Ferribactin synthase  P putida specific | L-2,4-Diaminobutanoate + Erythro 3 HydroxyL aspartate + L-Aspartate + Glycine + N5 hydroxyL ornithine + Ornithine + L-Serine + H+ -> Ferribactin Pputida KT2440 specific + 6 H2O | cytosol | - | k141_65_11 and k141_79_97 | -
Carboxymycobactin secretion  to periplasm | Carboxymycobactin T (R=8 carbon, final carbon is carboxyl group) [cytosol] + H+ [periplasm] -> Carboxymycobactin T (R=8 carbon, final carbon is carboxyl group) [periplasm] + H+ [cytosol] | several | - | - | -
Carboxymycobactin secretion  to extracellular | Carboxymycobactin T (R=8 carbon, final carbon is carboxyl group) [periplasm] + H+ [periplasm] -> Carboxymycobactin T (R=8 carbon, final carbon is carboxyl group) [extracellular space] + H+ [cytosol] | several | - | - | -
Iron transport from ferric dicitrate via ABC system  periplasm | ATP [cytosol] + Fe(III)dicitrate [periplasm] + H2O [cytosol] -> ADP [cytosol] + Fe(III)dicitrate [cytosol] + H+ [cytosol] + Phosphate [cytosol] | several | - | k141_93_38 or (k141_24_16 and k141_93_37) | -
Ferric dicitrate chelation | 2 Citrate + Iron (Fe3+) <-> Fe(III)dicitrate | cytosol | - | none (spontaneous) | -
L ornithine 5 monooxygenase | NADH + O2 + Ornithine -> H2O + N5 hydroxyL ornithine + NAD+ | cytosol | - | - | -
Pyoverdine maduration I | Ferribactin Pputida KT2440 specific -> Pyoverdine precursor I | periplasm | - | k141_83_3 | -
Pyoverdine maduration 2 | Pyoverdine precursor I -> Pyoverdine P putida specific | periplasm | - | k141_20_11 | -
Pyoverdine export system | ATP [cytosol] + H2O [cytosol] + Pyoverdine P putida specific [periplasm] -> ADP [cytosol] + H+ [cytosol] + Phosphate [cytosol] + Pyoverdine P putida specific [extracellular space] | several | - | k141_102_153 and k141_71_9 | -
Ferripyoverdine complex formation  P putida KT2440 specific | Iron (Fe3+) + Pyoverdine P putida specific <-> Ferrypyoverdine P putida KT2440 specific | extracellular space | - | none (spontaneous) | -

Genes: k141_65_11, k141_79_97, k141_93_38, k141_24_16, k141_93_37, k141_102_153, k141_71_9, k141_83_3, k141_20_11

Subsystem: Iron uptake and metabolism